Path2Models BMID000000141006: Isoquinoline alkaloid biosynthesis
Organism: Escherichia coli O157:H7 str. EDL933
2 reactions and 3 genes.
The model assigns no subsystems; reactions are grouped by the KEGG pathway of their KEGG reaction, so a group may be only a fragment of its pathway. Arrows are two-way because the pipeline did not curate directions.

1. L-tyrosine:2-oxoglutarate aminotransferase (MNXR32524_i), EC 2.6.1.1, 2.6.1.5, 2.6.1.57, 2.6.1.9
   2-oxoglutarate + L-tyrosine zwitterion ⇌ 3-(4-hydroxyphenyl)pyruvate + L-glutamate  (intracellular)
   Genes: Z1275 or Z3183 or Z5652

2. L-Tyrosine:oxygen oxidoreductase (deaminating) (MNXR14134_i), EC 1.4.3.2
   H(+) + H2O + dioxygen + L-tyrosine zwitterion ⇌ H(+) + NH4(+) + 3-(4-hydroxyphenyl)pyruvate + hydrogen peroxide  (intracellular)
   Genes: Z1275 or Z3183 or Z5652

Genes: Z1275, Z3183, Z5652